Sulfur cycle - Empedobacter haloabium
KEGG pathway ehb01320
Organism: Empedobacter haloabium (Prokaryotes > Bacteria > Betaproteobacteria > unclassified Telluria group)
Projected from a reference pathway through KEGG orthologs, so not all of it need apply to this organism.
Class: Pathway map

Sulfur is one of the six most common chemical elements CHNOPS that constitute living organisms. This map shows a biogeochemical cycle of sulfur compounds and how different microorganisms are responsible for chemical transformations under different environments including atmospheric, hydrospheric and lithospheric environments. Details of chemical reactions and responsible enzymes are shown in map00920 for Sulfur metabolism. Here chemical transformations are represented by KEGG modules, including sulfur reduction from elemental sulfur to hydrogen sulfide by sulfur-reducing bacteria and archaea, sulfide oxidation from hydrogen sulfide to elemental sulfur by sulfur-oxidizing phototrophs, sulfur oxidataion from thiosulfate to sulfate by sulfur-oxidizing chemotrophs, dissimilatory sulfate reduction by sulfate-reducing bacteria and archaea, and assimilatory sulfate reduction by both prokaryotes and eukaryotes excluding animals.

Assimilatory sulfate reduction, sulfate => H2S (module M00176, partly present):
1) Sulfate => Adenylyl sulfate. ATP + Sulfate <=> Diphosphate + Adenylyl sulfate (R00529, EC 2.7.7.4). Catalysed by sulfate adenylyltransferase subunit 1: E7V67_007200; sulfate adenylyltransferase subunit 2: cysD (E7V67_007205).
2) Adenylyl sulfate => 3'-Phosphoadenylyl sulfate. Reaction R00509. No gene is listed for this step.
3) 3'-Phosphoadenylyl sulfate => Sulfite. Thioredoxin + 3'-Phosphoadenylyl sulfate <=> Thioredoxin disulfide + Sulfite + Adenosine 3',5'-bisphosphate (R02021, EC 1.8.4.8). Catalysed by phosphoadenosine phosphosulfate reductase: E7V67_007210.
4) Sulfite => Hydrogen sulfide. Hydrogen sulfide + 3 NADP+ + 3 H2O <=> Sulfite + 3 NADPH + 3 H+ (R00858, EC 1.8.1.2). Catalysed by sulfite reductase (NADPH) flavoprotein alpha-component: E7V67_019690; sulfite reductase (NADPH) hemoprotein beta-component: E7V67_007220.

Further reactions:
- Thiosulfate => Sulfate. Thiosulfate + 5 H2O + 8 Ferricytochrome c <=> 2 Sulfate + 8 Ferrocytochrome c + 10 H+ (R10151). Catalysed by L-cysteine S-thiosulfotransferase: soxA (E7V67_025495); L-cysteine S-thiosulfotransferase: soxX (E7V67_025510); sulfur-oxidizing protein SoxY: E7V67_025505; sulfur-oxidizing protein SoxZ: soxZ (E7V67_025500).
- Hydrogen sulfide => Sulfur. Hydrogen sulfide + 2 Ferricytochrome c <=> Sulfur + 2 Ferrocytochrome c + 2 H+ (R09499, EC 1.8.2.3). Catalysed by sulfide dehydrogenase [flavocytochrome c] flavoprotein chain: E7V67_025485; cytochrome subunit of sulfide dehydrogenase: E7V67_025490.
- Hydrogen sulfide => L-Cysteine. O-Acetyl-L-serine + Hydrogen sulfide <=> L-Cysteine + Acetate (R00897, EC 2.5.1.47). Catalysed by cysteine synthase: cysK (E7V67_001760).

Modules complete in this genome:
- Cysteine biosynthesis, serine => cysteine (M00021)
- Sulfide oxidation, sulfide => sulfur (M00985)
